Galactose metabolism in Homo sapiens
Subsystem of blankName (saracardoso/Metabolic_Models), a genome-scale metabolic model of Homo sapiens. It holds 21 reactions and 29 genes.

1. MAR04130, EC 2.7.1.6
   ATP + galactose => ADP + alpha-D-galactose-1-phosphate + H+  (cytosol)
   Genes: GALK1 or GALK2

2. MAR04131, EC 2.7.7.12
   glucose-1-phosphate + UDP-galactose <=> alpha-D-galactose-1-phosphate + UDP-glucose  (cytosol)
   Genes: GALT

3. MAR08767, EC 2.7.7.12
   alpha-D-galactose-1-phosphate + H+ + UTP => PPi + UDP-galactose  (cytosol)
   Genes: GALT

4. MAR04128, EC 5.1.3.2
   UDP-galactose <=> UDP-glucose  (cytosol)
   Genes: GALE
   Evidence: PMID 191453, 845161

5. MAR04132, EC 2.7.7.12
   galactose-1-phosphate + UDP-glucose => glucose-1-phosphate + UDP-galactose  (cytosol)
   Genes: GALT
   Evidence: PMID 10993714

6. MAR03944, EC 2.7.7.9
   glucose-1-phosphate + H+ + UTP => PPi + UDP-glucose  (cytosol)
   Genes: UGP2
   Evidence: PMID 223665, 4433565, 4436332, 6318818, 6320876, 8612650

7. MAR04303, EC 3.2.1.10, 3.2.1.20, 3.2.1.48
   H2O + sucrose => fructose + glucose  (extracellular)
   Genes: SI or GAA or GANC or MGAM
   Evidence: PMID 12055199

8. MAR04832, EC 3.2.1.23
   3-keto-beta-D-galactose + glucose <=> 3-ketolactose + H2O  (extracellular)
   Genes: LCT and GLB1L and GLB1 and TMPPE
   Evidence: PMID 3109378

9. MAR04831, EC 1.1.99.13
   lactose + NAD+ <=> 3-ketolactose + H+ + NADH  (extracellular)

10. MAR04414, EC 2.7.1.6
   ATP + galactose => ADP + galactose-1-phosphate + H+  (cytosol)
   Genes: GALK1 or GALK2 or FAM227B
   Evidence: PMID 8908517

11. MAR04415, EC 3.2.1.23, 3.2.1.108
   H2O + lactose => galactose + glucose  (extracellular)
   Genes: LCT and GLB1L and GLB1 and TMPPE
   Evidence: PMID 6786877

12. MAR04416, EC 3.2.1.22, 3.2.1.23
   galactosylglycerol + H2O => galactose + glycerol  (extracellular)
   Genes: GLA or GLB1 or RPL36A
   Evidence: PMID 3569296

13. MAR07674, EC 2.4.1.22
   glucose + UDP-galactose => H+ + lactose + UDP  (Golgi apparatus)
   Genes: B4GALT1 or B4GALT2 or LALBA

14. MAR08761, EC 2.7.1.3
   ATP + D-tagatose => ADP + D-tagatose-6-phosphate + H+  (cytosol)
   Genes: KHK

15. MAR04774, EC 2.7.1.11
   CDP + H+ + tagatose-1,6-bisphosphate <=> CTP + D-tagatose-6-phosphate  (cytosol)
   Genes: PFKP or PFKL or PFKM
   Evidence: PMID 131802, 1810251, 193556, 2987258, 6091737

16. MAR04775, EC 2.7.1.11
   D-tagatose-6-phosphate + ITP <=> H+ + IDP + tagatose-1,6-bisphosphate  (cytosol)
   Genes: PFKP or PFKL or PFKM
   Evidence: PMID 131802, 1810251

17. MAR08762, EC 4.1.2.13
   D-tagatose-6-phosphate <=> DHAP + glyceraldehyde  (cytosol)
   Genes: ALDOC or ALDOB or ALDOA or LOC112694756

18. D-Tagatose 1-Phosphate D-Glyceraldehyde-3-Phosphate-Lyase, EC 4.1.2.13
   D-Tagatose 1-Phosphate <=> DHAP + glyceraldehyde  (cytosol)
   Genes: ALDOB
   Evidence: PMID 2996495, 6284103, 6298387

19. MAR08764, EC 3.2.1.108
   H2O + lactose => galactose + glucose  (lysosome)
   Genes: LCT

20. MAR08766, EC 1.1.1.21
   galactose + H+ + NADPH <=> galactitol + NADP+  (cytosol)
   Genes: AKR1B1 or AKR1B10

21. Ketohexokinase (D-Tagatose), EC 2.7.1.3
   ATP + D-tagatose => ADP + H+ + D-Tagatose 1-Phosphate  (cytosol)
   Genes: KHK
   Evidence: PMID 2996495, 6284103, 6298387

Genes: UGP2, GALE, GALK1, GALK2, GALT, SI, GAA, GANC, MGAM, FAM227B, LCT, GLB1L, GLB1, TMPPE, GLA, RPL36A, PFKP, PFKL, PFKM, B4GALT1, B4GALT2, LALBA, KHK, ALDOC, ALDOB, ALDOA, LOC112694756, AKR1B1, AKR1B10